A KEGG organism pathway
Organism: Noviherbaspirillum sp. UKPF54 (Prokaryotes > Bacteria > Betaproteobacteria > Noviherbaspirillum) (part 2 of 2)
Projected from a reference pathway through KEGG orthologs, so not all of it need apply to this organism.

[Further reactions]
* Succinate semialdehyde <=> Succinate. Succinate semialdehyde + NAD+ + H2O <=> Succinate + NADH + H+ (R00713, EC 1.2.1.16). Catalysed by succinate-semialdehyde dehydrogenase / glutarate-semialdehyde dehydrogenase: gabD, FAY22_13140, FAY22_17620.
* Succinate semialdehyde <=> Succinate. Succinate semialdehyde + NADP+ + H2O <=> Succinate + NADPH + H+ (R00714, EC 1.2.1.16, 1.2.1.79). Catalysed by succinate-semialdehyde dehydrogenase / glutarate-semialdehyde dehydrogenase: gabD, FAY22_13140, FAY22_17620.
* (S)-3-Hydroxybutanoyl-CoA <=> Acetoacetyl-CoA. (S)-3-Hydroxybutanoyl-CoA + NADP+ <=> Acetoacetyl-CoA + NADPH + H+ (R01976, EC 1.1.1.157). Catalysed by 3-hydroxybutyryl-CoA dehydrogenase: FAY22_01115.
* Oxaloacetate <=> Phosphoenolpyruvate. GTP + Oxaloacetate <=> GDP + Phosphoenolpyruvate + CO2 (R00431, EC 4.1.1.32). Catalysed by phosphoenolpyruvate carboxykinase (GTP): FAY22_18210.
* Oxaloacetate <=> Phosphoenolpyruvate. ITP + Oxaloacetate <=> IDP + Phosphoenolpyruvate + CO2 (R00726, EC 4.1.1.32). Catalysed by phosphoenolpyruvate carboxykinase (GTP): FAY22_18210.
* Adipyl-CoA <=> 5-Carboxy-2-pentenoyl-CoA. Adipyl-CoA + FAD <=> 5-Carboxy-2-pentenoyl-CoA + FADH2 (R06943, EC 1.3.99.-). Catalysed by acyl-CoA dehydrogenase: FAY22_17430.
* L-Glutamate <=> L-Glutamine. 2 L-Glutamate + NADP+ <=> L-Glutamine + 2-Oxoglutarate + NADPH + H+ (R00114, EC 1.4.1.13). Catalysed by glutamate synthase (NADPH) large chain: FAY22_20960; glutamate synthase (NADPH) small chain: FAY22_20965.
* L-Glutamate <=> 2-Oxoglutarate. L-Glutamate + NAD+ + H2O <=> 2-Oxoglutarate + Ammonia + NADH + H+ (R00243, EC 1.4.1.2). Catalysed by glutamate dehydrogenase: FAY22_04315.
* 2-Oxoglutarate <=> Succinyl-CoA. 2-Oxoglutarate + CoA + NAD+ <=> Succinyl-CoA + CO2 + NADH + H+ (R08549, EC 1.2.1.105). Catalysed by 2-oxoglutarate dehydrogenase E1 component: FAY22_09725; dihydrolipoyl dehydrogenase: lpdA, FAY22_16550; 2-oxoglutarate dehydrogenase E2 component (dihydrolipoamide succinyltransferase): odhB (FAY22_09720).
* 4-Aminobutanoate <=> Succinate semialdehyde. 4-Aminobutanoate + 2-Oxoglutarate <=> Succinate semialdehyde + L-Glutamate (R01648, EC 2.6.1.19). Catalysed by 4-aminobutyrate aminotransferase: FAY22_12355; 4-aminobutyrate aminotransferase / (S)-3-amino-2-methylpropionate transaminase / 5-aminovalerate transaminase: gabT.
* L-Glutamate <=> L-Glutamyl-tRNA(Glu). tRNA(Glu) + L-Glutamate + ATP <=> L-Glutamyl-tRNA(Glu) + Diphosphate + AMP (R05578, EC 6.1.1.17). Catalysed by glutamyl-tRNA synthetase: FAY22_10930.
* L-Glutamyl-tRNA(Glu) <=> (S)-4-Amino-5-oxopentanoate. L-Glutamyl-tRNA(Glu) + NADPH + H+ <=> (S)-4-Amino-5-oxopentanoate + tRNA(Glu) + NADP+ (R04109, EC 1.2.1.70). Catalysed by glutamyl-tRNA reductase: FAY22_21170.
* (S)-4-Amino-5-oxopentanoate <=> 5-Aminolevulinate. 5-Aminolevulinate <=> (S)-4-Amino-5-oxopentanoate (R02272, EC 5.4.3.8). Catalysed by glutamate-1-semialdehyde 2,1-aminomutase: hemL (FAY22_13500).
* 5-Aminolevulinate <=> Porphobilinogen. 2 5-Aminolevulinate <=> Porphobilinogen + 2 H2O (R00036, EC 4.2.1.24). Catalysed by porphobilinogen synthase: hemB (FAY22_20760).
* Porphobilinogen <=> Hydroxymethylbilane. 4 Porphobilinogen + H2O <=> Hydroxymethylbilane + 4 Ammonia (R00084, EC 2.5.1.61). Catalysed by hydroxymethylbilane synthase: hemC (FAY22_10805).
* Hydroxymethylbilane <=> Uroporphyrinogen III. Hydroxymethylbilane <=> Uroporphyrinogen III + H2O (R03165, EC 4.2.1.75). Catalysed by uroporphyrinogen-III synthase: FAY22_10800.
* Uroporphyrinogen III <=> Precorrin 2. 2 S-Adenosyl-L-methionine + Uroporphyrinogen III <=> 2 S-Adenosyl-L-homocysteine + Precorrin 2 (R03194, EC 2.1.1.107). Catalysed by uroporphyrin-III C-methyltransferase / precorrin-2 dehydrogenase / sirohydrochlorin ferrochelatase: cobA (FAY22_14025); uroporphyrin-III C-methyltransferase: cobA (FAY22_00345), cobA (FAY22_11100); uroporphyrin-III C-methyltransferase: FAY22_10795.
* Precorrin 2 <=> Sirohydrochlorin. Precorrin 2 + NAD+ <=> Sirohydrochlorin + NADH + H+ (R03947, EC 1.3.1.76). Catalysed by uroporphyrin-III C-methyltransferase / precorrin-2 dehydrogenase / sirohydrochlorin ferrochelatase: cobA.
* Isocitrate <=> Glyoxylate. Isocitrate <=> Succinate + Glyoxylate (R00479, EC 4.1.3.1). Catalysed by isocitrate/methylisocitrate lyase: aceA.
* 3-Phospho-D-glycerate <=> 3-Phosphonooxypyruvate. 3-Phospho-D-glycerate + NAD+ <=> 3-Phosphonooxypyruvate + NADH + H+ (R01513, EC 1.1.1.95). Catalysed by D-3-phosphoglycerate dehydrogenase / 2-oxoglutarate reductase: serA (FAY22_07520), FAY22_18205.
* Glycerone phosphate <=> Methylglyoxal. Glycerone phosphate <=> Methylglyoxal + Orthophosphate (R01016, EC 4.2.3.3). Catalysed by methylglyoxal synthase: FAY22_00880.
* D-Fructose 6-phosphate <=> D-Fructose 1,6-bisphosphate. Diphosphate + D-Fructose 6-phosphate <=> Orthophosphate + D-Fructose 1,6-bisphosphate (R00764, EC 2.7.1.90). Catalysed by ATP-dependent phosphofructokinase / diphosphate-dependent phosphofructokinase: FAY22_03940, FAY22_20300.
* D-Ribose 5-phosphate <=> 5-Phospho-alpha-D-ribose 1-diphosphate. ATP + D-Ribose 5-phosphate <=> AMP + 5-Phospho-alpha-D-ribose 1-diphosphate (R01049, EC 2.7.6.1). Catalysed by ribose-phosphate pyrophosphokinase: FAY22_07560, FAY22_14480.
* D-Lysine <=> 6-Amino-2-oxohexanoate. D-Lysine + 2-Oxo acid <=> 6-Amino-2-oxohexanoate + D-Amino acid (R02851, EC 2.6.1.21). Catalysed by D-alanine transaminase: FAY22_15165.
* Delta1-Piperideine-2-carboxylate <=> L-Pipecolate. L-Pipecolate + NAD+ <=> Delta1-Piperideine-2-carboxylate + NADH + H+ (R02201, EC 1.5.1.1). Catalysed by 1-piperideine-2-carboxylate/1-pyrroline-2-carboxylate reductase [NAD(P)H]: FAY22_03770.
* L-Serine <=> O-Acetyl-L-serine. L-Serine + Acetyl-CoA <=> O-Acetyl-L-serine + CoA (R00586, EC 2.3.1.30). Catalysed by serine O-acetyltransferase: FAY22_09160, cysE (FAY22_09530), cysE (FAY22_16670).
* Hydrogen sulfide + O-Acetyl-L-serine <=> Acetate + L-Cysteine. O-Acetyl-L-serine + Hydrogen sulfide <=> L-Cysteine + Acetate (R00897, EC 2.5.1.47). Catalysed by cysteine synthase: cysK (FAY22_19375).
* L-Serine <=> 5,10-Methylenetetrahydromethanopterin. L-Serine + 5,6,7,8-Tetrahydromethanopterin <=> 5,10-Methylenetetrahydromethanopterin + Glycine + H2O (R09099, EC 2.1.2.1). Catalysed by glycine hydroxymethyltransferase: FAY22_04415.
* 2-Phospho-D-glycerate <=> 3-Phospho-D-glycerate (R01518, EC 5.4.2.11). Catalysed by 2,3-bisphosphoglycerate-dependent phosphoglycerate mutase: gpmA (FAY22_15045); 2,3-bisphosphoglycerate-dependent phosphoglycerate mutase: FAY22_21530.
* alpha-D-Glucose 6-phosphate <=> beta-D-Fructose 6-phosphate (R02740, EC 5.3.1.9). Catalysed by glucose-6-phosphate isomerase: FAY22_04555.
* 4-Maleylacetoacetate <=> 4-Fumarylacetoacetate (R03181, EC 5.2.1.2). Catalysed by maleylacetoacetate isomerase: maiA (FAY22_02890).
* 3-Fumarylpyruvate <=> Fumarate + Pyruvate. 3-Fumarylpyruvate + H2O <=> Fumarate + Pyruvate (R01085, EC 3.7.1.20). Catalysed by fumarylpyruvate hydrolase: FAY22_02885.
* 4-Hydroxybenzoate <=> Phenol. 4-Hydroxybenzoate <=> Phenol + CO2 (R01238, EC 4.1.1.61). Catalysed by flavin prenyltransferase: FAY22_21140.
* Formate <=> CO2. Formate + NAD+ <=> H+ + CO2 + NADH (R00519, EC 1.17.1.9). Catalysed by formate dehydrogenase major subunit: fdnG (FAY22_07935), FAY22_15675; formate dehydrogenase iron-sulfur subunit: fdxH (FAY22_07930), FAY22_15680; formate dehydrogenase subunit gamma: FAY22_07925, FAY22_15690.
* S-(Hydroxymethyl)glutathione <=> S-Formylglutathione. S-(Hydroxymethyl)glutathione + NAD+ <=> S-Formylglutathione + NADH + H+ (R06983, EC 1.1.1.284). Catalysed by S-(hydroxymethyl)glutathione dehydrogenase / alcohol dehydrogenase: FAY22_01360.
* S-Formylglutathione <=> Formate. S-Formylglutathione + H2O <=> Formate + Glutathione (R00527, EC 3.1.2.12). Catalysed by S-formylglutathione hydrolase: fghA (FAY22_01355).
* D-Gluconic acid <=> 2-Keto-D-gluconic acid. D-Gluconic acid + NADP+ <=> 2-Keto-D-gluconic acid + NADPH + H+ (R01739, EC 1.1.1.215). Catalysed by glyoxylate/hydroxypyruvate/2-ketogluconate reductase: FAY22_11665.
* L-Aspartate 4-semialdehyde <=> (2S,4S)-4-Hydroxy-2,3,4,5-tetrahydrodipicolinate. L-Aspartate 4-semialdehyde + Pyruvate <=> (2S,4S)-4-Hydroxy-2,3,4,5-tetrahydrodipicolinate + H2O (R10147, EC 4.3.3.7). Catalysed by 4-hydroxy-tetrahydrodipicolinate synthase: FAY22_05190, FAY22_21620.
* 3-Hydroxypimeloyl-CoA <=> 3-Oxopimeloyl-CoA. 3-Hydroxypimeloyl-CoA + NAD+ <=> 3-Oxopimeloyl-CoA + NADH + H+ (R05305, EC 1.1.1.35). Catalysed by 3-hydroxyacyl-CoA dehydrogenase / enoyl-CoA hydratase / 3-hydroxybutyryl-CoA epimerase: FAY22_18370; 3-hydroxyacyl-CoA dehydrogenase: FAY22_07510, FAY22_14275.
* 3-Oxopimeloyl-CoA <=> Glutaryl-CoA. 3-Oxopimeloyl-CoA + CoA <=> Glutaryl-CoA + Acetyl-CoA (R05586, EC 2.3.1.16). Catalysed by acetyl-CoA acyltransferase: FAY22_14270.
* Xanthine <=> Urate. Xanthine + NAD+ + H2O <=> Urate + NADH + H+ (R02103, EC 1.17.1.4). Catalysed by xanthine dehydrogenase YagR molybdenum-binding subunit: FAY22_17465; xanthine dehydrogenase YagS FAD-binding subunit: FAY22_17460; xanthine dehydrogenase YagT iron-sulfur-binding subunit: FAY22_17455.
* 5-Hydroxyisourate <=> 5-Hydroxy-2-oxo-4-ureido-2,5-dihydro-1H-imidazole-5-carboxylate. 5-Hydroxyisourate + H2O <=> 5-Hydroxy-2-oxo-4-ureido-2,5-dihydro-1H-imidazole-5-carboxylate (R06601, EC 3.5.2.17). Catalysed by 5-hydroxyisourate hydrolase: uraH (FAY22_11920), uraH (FAY22_11925).
* Hydrogen sulfide <=> Polysulfide. n Hydrogen sulfide + n Quinone <=> Polysulfide + n Hydroquinone (R10152, EC 1.8.5.4). Catalysed by sulfide:quinone oxidoreductase: FAY22_09080.
* S-Sulfanylglutathione <=> Sulfite. S-Sulfanylglutathione + Oxygen + H2O <=> Glutathione + Sulfite (R08678, EC 1.13.11.18). Catalysed by sulfur dioxygenase: FAY22_04005.
* Thiosulfate <=> Sulfite. Thiosulfate + Cyanide ion <=> Sulfite + Thiocyanate (R01931, EC 2.8.1.1). Catalysed by thiosulfate/3-mercaptopyruvate sulfurtransferase: FAY22_21685; thiosulfate sulfurtransferase: FAY22_09085.
* D-Glucose 1-phosphate <=> UDP-glucose. UTP + D-Glucose 1-phosphate <=> Diphosphate + UDP-glucose (R00289, EC 2.7.7.9). Catalysed by UTP--glucose-1-phosphate uridylyltransferase: galU (FAY22_03105), galU (FAY22_06265).
* UDP-glucose <=> UDP-glucuronate. UDP-glucose + H2O + 2 NAD+ <=> UDP-glucuronate + 2 NADH + 2 H+ (R00286, EC 1.1.1.22). Catalysed by UDPglucose 6-dehydrogenase: FAY22_12645.
* O-Phospho-L-serine <=> L-Serine. O-Phospho-L-serine + H2O <=> L-Serine + Orthophosphate (R00582, EC 3.1.3.3). Catalysed by phosphoserine phosphatase: serB (FAY22_06135).
* Ethanol <=> Acetaldehyde. Ethanol + NADP+ <=> Acetaldehyde + NADPH + H+ (R00746, EC 1.1.1.2). Catalysed by alcohol dehydrogenase (NADP+): FAY22_15750.
* Ethanol <=> Acetaldehyde. Ethanol + NAD+ <=> Acetaldehyde + NADH + H+ (R00754, EC 1.1.1.1). Catalysed by S-(hydroxymethyl)glutathione dehydrogenase / alcohol dehydrogenase: FAY22_01360; alcohol dehydrogenase, propanol-preferring: FAY22_07235.
* D-Fructose 1-phosphate <=> Glycerone phosphate. D-Fructose 1-phosphate <=> Glycerone phosphate + D-Glyceraldehyde (R02568, EC 4.1.2.13). Catalysed by fructose-bisphosphate aldolase, class II: FAY22_12835.
* alpha-D-Glucose <=> beta-D-Glucose (R01602, EC 5.1.3.3). Catalysed by aldose 1-epimerase: FAY22_06460.
* beta-D-Glucose <=> D-Glucono-1,5-lactone. beta-D-Glucose + NAD+ <=> D-Glucono-1,5-lactone + NADH + H+ (R01520, EC 1.1.1.47). Catalysed by glucose 1-dehydrogenase: FAY22_08050.
* beta-D-Glucose <=> D-Glucono-1,5-lactone. beta-D-Glucose + NADP+ <=> D-Glucono-1,5-lactone + NADPH + H+ (R01521, EC 1.1.1.47). Catalysed by glucose 1-dehydrogenase: FAY22_08050.
* beta-D-Glucose <=> beta-D-Glucose 6-phosphate. ATP + beta-D-Glucose <=> ADP + beta-D-Glucose 6-phosphate (R01600, EC 2.7.1.2). Catalysed by glucokinase: FAY22_08410.
* alpha-D-Glucose <=> alpha-D-Glucose 6-phosphate. ATP + alpha-D-Glucose <=> ADP + alpha-D-Glucose 6-phosphate (R01786, EC 2.7.1.2). Catalysed by glucokinase: FAY22_08410.
* D-Glucose 1-phosphate <=> alpha-D-Glucose 6-phosphate (R00959, EC 5.4.2.2). Catalysed by phosphomannomutase / phosphoglucomutase: FAY22_05580, FAY22_13290.
* Butanoyl-CoA <=> Crotonoyl-CoA. Butanoyl-CoA + FAD <=> FADH2 + Crotonoyl-CoA (R01175, EC 1.3.8.1). Catalysed by butyryl-CoA dehydrogenase: FAY22_07890, FAY22_19715.
* Benzoyl phosphate <=> Benzoate. Benzoyl phosphate + H2O <=> Benzoate + Orthophosphate (R01421, EC 3.6.1.7). Catalysed by acylphosphatase: FAY22_20920.
* Cholesterol <=> Cholest-4-en-3-one. Cholesterol + Oxygen <=> Cholest-4-en-3-one + Hydrogen peroxide (R01459, EC 1.1.3.6). Catalysed by cholesterol oxidase: FAY22_01050, FAY22_01055, FAY22_20320.
* Pyridoxamine <=> Pyridoxal. Pyridoxamine + H2O + Oxygen <=> Pyridoxal + Ammonia + Hydrogen peroxide (R01710, EC 1.4.3.5). Catalysed by pyridoxamine 5'-phosphate oxidase: pdxH (FAY22_12770).
* Pyridoxine <=> Pyridoxal. Pyridoxine + Oxygen <=> Pyridoxal + Hydrogen peroxide (R01711, EC 1.4.3.5). Catalysed by pyridoxamine 5'-phosphate oxidase: pdxH.
* L-Homoserine <=> O-Phospho-L-homoserine. ATP + L-Homoserine <=> ADP + O-Phospho-L-homoserine (R01771, EC 2.7.1.39). Catalysed by homoserine kinase type II: FAY22_21655.
* O-Phospho-L-homoserine <=> L-Threonine. O-Phospho-L-homoserine + H2O <=> L-Threonine + Orthophosphate (R01466, EC 4.2.3.1). Catalysed by threonine synthase: FAY22_05375.
* L-Threonine <=> Glycine. L-Threonine <=> Glycine + Acetaldehyde (R00751, EC 4.1.2.48). Catalysed by threonine aldolase: ltaE (FAY22_18015).
* L-Homoserine <=> L-Aspartate 4-semialdehyde. L-Homoserine + NAD+ <=> L-Aspartate 4-semialdehyde + NADH + H+ (R01773, EC 1.1.1.3). Catalysed by homoserine dehydrogenase: FAY22_05355.
* L-Homoserine <=> L-Aspartate 4-semialdehyde. L-Homoserine + NADP+ <=> L-Aspartate 4-semialdehyde + NADPH + H+ (R01775, EC 1.1.1.3). Catalysed by homoserine dehydrogenase: FAY22_05355.
* L-Homoserine <=> O-Succinyl-L-homoserine. Succinyl-CoA + L-Homoserine <=> CoA + O-Succinyl-L-homoserine (R01777, EC 2.3.1.46). Catalysed by homoserine O-acetyltransferase/O-succinyltransferase: FAY22_15345.
* N-Succinyl-LL-2,6-diaminoheptanedioate <=> LL-2,6-Diaminoheptanedioate. N-Succinyl-LL-2,6-diaminoheptanedioate + H2O <=> Succinate + LL-2,6-Diaminoheptanedioate (R02734, EC 3.5.1.18). Catalysed by succinyl-diaminopimelate desuccinylase: dapE (FAY22_06220).
* LL-2,6-Diaminoheptanedioate <=> meso-2,6-Diaminoheptanedioate (R02735, EC 5.1.1.7). Catalysed by diaminopimelate epimerase: dapF (FAY22_14890).
* meso-2,6-Diaminoheptanedioate <=> L-Lysine. meso-2,6-Diaminoheptanedioate <=> L-Lysine + CO2 (R00451, EC 4.1.1.20). Catalysed by diaminopimelate decarboxylase: FAY22_14170, lysA (FAY22_20815).
* 2-Carboxy-2,5-dihydro-5-oxofuran-2-acetate <=> 2-Oxo-2,3-dihydrofuran-5-acetate. 2-Carboxy-2,5-dihydro-5-oxofuran-2-acetate <=> 2-Oxo-2,3-dihydrofuran-5-acetate + CO2 (R03470, EC 4.1.1.44). Catalysed by 4-carboxymuconolactone decarboxylase: FAY22_04280, FAY22_16840, FAY22_18475.
* Geranoyl-CoA <=> 3-(4-Methylpent-3-en-1-yl)pent-2-enedioyl-CoA. ATP + Geranoyl-CoA + HCO3- <=> ADP + Orthophosphate + 3-(4-Methylpent-3-en-1-yl)pent-2-enedioyl-CoA (R03494, EC 6.4.1.5). Catalysed by geranyl-CoA carboxylase alpha subunit: FAY22_17160; geranyl-CoA carboxylase beta subunit: FAY22_17150.
* 3-Hydroxy-3-(4-methylpent-3-en-1-yl)glutaryl-CoA <=> 7-Methyl-3-oxo-6-octenoyl-CoA. 3-Hydroxy-3-(4-methylpent-3-en-1-yl)glutaryl-CoA <=> 7-Methyl-3-oxo-6-octenoyl-CoA + Acetate (R08090, EC 4.1.3.4). Catalysed by hydroxymethylglutaryl-CoA lyase: FAY22_19785.
* 7-Methyl-3-oxo-6-octenoyl-CoA <=> 5-Methylhex-4-enoyl-CoA + Acetyl-CoA. 7-Methyl-3-oxo-6-octenoyl-CoA + CoA <=> 5-Methylhex-4-enoyl-CoA + Acetyl-CoA (R08091, EC 2.3.1.16). Catalysed by acetyl-CoA acyltransferase: FAY22_14270.
* (2E)-5-Methylhexa-2,4-dienoyl-CoA <=> 3-Hydroxy-5-methylhex-4-enoyl-CoA. (2E)-5-Methylhexa-2,4-dienoyl-CoA + H2O <=> 3-Hydroxy-5-methylhex-4-enoyl-CoA (R08093, EC 4.2.1.17). Catalysed by enoyl-CoA hydratase: FAY22_07885, FAY22_21280; 3-hydroxyacyl-CoA dehydrogenase / enoyl-CoA hydratase / 3-hydroxybutyryl-CoA epimerase: FAY22_18370.
* 3-Hydroxy-5-methylhex-4-enoyl-CoA <=> 5-Methyl-3-oxo-4-hexenoyl-CoA. 3-Hydroxy-5-methylhex-4-enoyl-CoA + NAD+ <=> 5-Methyl-3-oxo-4-hexenoyl-CoA + NADH + H+ (R08094, EC 1.1.1.35). Catalysed by 3-hydroxyacyl-CoA dehydrogenase / enoyl-CoA hydratase / 3-hydroxybutyryl-CoA epimerase: FAY22_18370.
* 5-Methyl-3-oxo-4-hexenoyl-CoA <=> 3-Methylcrotonyl-CoA. 5-Methyl-3-oxo-4-hexenoyl-CoA + CoA <=> 3-Methylcrotonyl-CoA + Acetyl-CoA (R08095, EC 2.3.1.16). Catalysed by acetyl-CoA acyltransferase: FAY22_14270.
* O-Phospho-L-serine <=> 3-Phosphonooxypyruvate. O-Phospho-L-serine + 2-Oxoglutarate <=> 3-Phosphonooxypyruvate + L-Glutamate (R04173, EC 2.6.1.52). Catalysed by phosphoserine aminotransferase: serC (FAY22_02685), serC (FAY22_12695).
* 2,3,4,5-Tetrahydrodipicolinate <=> (2S,4S)-4-Hydroxy-2,3,4,5-tetrahydrodipicolinate. 2,3,4,5-Tetrahydrodipicolinate + NAD+ + H2O <=> (2S,4S)-4-Hydroxy-2,3,4,5-tetrahydrodipicolinate + NADH + H+ (R04198, EC 1.17.1.8). Catalysed by 4-hydroxy-tetrahydrodipicolinate reductase: dapB (FAY22_13085).
* 2,3,4,5-Tetrahydrodipicolinate <=> (2S,4S)-4-Hydroxy-2,3,4,5-tetrahydrodipicolinate. 2,3,4,5-Tetrahydrodipicolinate + NADP+ + H2O <=> (2S,4S)-4-Hydroxy-2,3,4,5-tetrahydrodipicolinate + NADPH + H+ (R04199, EC 1.17.1.8). Catalysed by 4-hydroxy-tetrahydrodipicolinate reductase: dapB.
* Protoanemonin <=> cis-Acetylacrylate. Protoanemonin + H2O <=> cis-Acetylacrylate (R05510, EC 3.1.1.45). Catalysed by carboxymethylenebutenolidase: FAY22_21675.
* 2,3,4,5-Tetrahydrodipicolinate <=> N-Succinyl-2-L-amino-6-oxoheptanedioate. Succinyl-CoA + 2,3,4,5-Tetrahydrodipicolinate + H2O <=> CoA + N-Succinyl-2-L-amino-6-oxoheptanedioate (R04365, EC 2.3.1.117). Catalysed by 2,3,4,5-tetrahydropyridine-2,6-dicarboxylate N-succinyltransferase: dapD (FAY22_06235).
* N-Succinyl-LL-2,6-diaminoheptanedioate <=> N-Succinyl-2-L-amino-6-oxoheptanedioate. N-Succinyl-LL-2,6-diaminoheptanedioate + 2-Oxoglutarate <=> N-Succinyl-2-L-amino-6-oxoheptanedioate + L-Glutamate (R04475, EC 2.6.1.17). Catalysed by acetylornithine/N-succinyldiaminopimelate aminotransferase: FAY22_11970; N-succinyldiaminopimelate aminotransferase: FAY22_06240.
* cis-4-Carboxymethylenebut-2-en-4-olide <=> 2-Maleylacetate. cis-4-Carboxymethylenebut-2-en-4-olide + H2O <=> 2-Maleylacetate (R03893, EC 3.1.1.45). Catalysed by carboxymethylenebutenolidase: FAY22_21675.
* Ethanol <=> Acetaldehyde. Ethanol + 2 Ferricytochrome c <=> 2 Ferrocytochrome c + Acetaldehyde + 2 H+ (R05198, EC 1.1.2.8). Catalysed by alcohol dehydrogenase (cytochrome c): FAY22_16055.
* 2-Chloroethanol <=> Chloroacetaldehyde. 2-Chloroethanol + 2 Ferricytochrome c <=> Chloroacetaldehyde + 2 Ferrocytochrome c + 2 H+ (R05285, EC 1.1.2.8). Catalysed by alcohol dehydrogenase (cytochrome c): FAY22_16055.
* Chloroacetaldehyde <=> Chloroacetic acid. Chloroacetaldehyde + NAD+ + H2O <=> Chloroacetic acid + NADH + H+ (R05286, EC 1.2.1.3). Catalysed by aldehyde dehydrogenase (NAD+): FAY22_17185, FAY22_19525.
* Chloroacetic acid <=> Glycolate. Chloroacetic acid + H2O <=> Glycolate + Hydrochloric acid (R05287, EC 3.8.1.2). Catalysed by 2-haloacid dehalogenase: FAY22_17860.
* trans-3-Chloro-2-propene-1-ol <=> trans-3-Chloroallyl aldehyde. trans-3-Chloro-2-propene-1-ol + NAD+ <=> trans-3-Chloroallyl aldehyde + NADH + H+ (R05233, EC 1.1.1.1). Catalysed by S-(hydroxymethyl)glutathione dehydrogenase / alcohol dehydrogenase: FAY22_01360; alcohol dehydrogenase, propanol-preferring: FAY22_07235.
* trans-3-Chloroallyl aldehyde <=> trans-3-Chloroacrylic acid. trans-3-Chloroallyl aldehyde + H2O <=> trans-3-Chloroacrylic acid + 2 H+ (R05237, EC 1.2.1.3). Catalysed by aldehyde dehydrogenase (NAD+): FAY22_17185, FAY22_19525.
* cis-3-Chloro-2-propene-1-ol <=> cis-3-Chloroallyl aldehyde. cis-3-Chloro-2-propene-1-ol + NAD+ <=> cis-3-Chloroallyl aldehyde + NADH + H+ (R05234, EC 1.1.1.1). Catalysed by S-(hydroxymethyl)glutathione dehydrogenase / alcohol dehydrogenase: FAY22_01360; alcohol dehydrogenase, propanol-preferring: FAY22_07235.
* cis-3-Chloroallyl aldehyde <=> cis-3-Chloroacrylic acid. cis-3-Chloroallyl aldehyde + H2O <=> cis-3-Chloroacrylic acid + 2 H+ (R05238, EC 1.2.1.3). Catalysed by aldehyde dehydrogenase (NAD+): FAY22_17185, FAY22_19525.
* Benzoylacetyl-CoA <=> Benzoyl-CoA. Benzoylacetyl-CoA + CoA <=> Benzoyl-CoA + Acetyl-CoA (R05506, EC 2.3.1.16). Catalysed by acetyl-CoA acyltransferase: FAY22_14270.
* Lactoyl-CoA <=> (S)-Lactate. Lactoyl-CoA + Acetate <=> (S)-Lactate + Acetyl-CoA (R05508, EC 2.8.3.1). Catalysed by propionate CoA-transferase: FAY22_05730.
* cis-2-Chloro-4-carboxymethylenebut-2-en-1,4-olide <=> 2-Chloromaleylacetate. cis-2-Chloro-4-carboxymethylenebut-2-en-1,4-olide + H2O <=> 2-Chloromaleylacetate (R05511, EC 3.1.1.45). Catalysed by carboxymethylenebutenolidase: FAY22_21675.
* trans-4-Carboxymethylenebut-2-en-4-olide <=> 2-Maleylacetate. trans-4-Carboxymethylenebut-2-en-4-olide + H2O <=> 2-Maleylacetate (R06838, EC 3.1.1.45). Catalysed by carboxymethylenebutenolidase: FAY22_21675.
* 2,5-Dichloro-carboxymethylenebut-2-en-4-olide <=> 2,5-Dichloro-4-oxohex-2-enedioate. 2,5-Dichloro-carboxymethylenebut-2-en-4-olide + H2O <=> 2,5-Dichloro-4-oxohex-2-enedioate (R06835, EC 3.1.1.45). Catalysed by carboxymethylenebutenolidase: FAY22_21675.
* 1-Hydroxymethylnaphthalene <=> 1-Naphthaldehyde. 1-Hydroxymethylnaphthalene + NAD+ <=> 1-Naphthaldehyde + NADH + H+ (R06917, EC 1.1.1.1). Catalysed by S-(hydroxymethyl)glutathione dehydrogenase / alcohol dehydrogenase: FAY22_01360; alcohol dehydrogenase, propanol-preferring: FAY22_07235.
* (2-Naphthyl)methanol <=> 2-Naphthaldehyde. (2-Naphthyl)methanol + NAD+ <=> 2-Naphthaldehyde + NADH + H+ (R06927, EC 1.1.1.1). Catalysed by S-(hydroxymethyl)glutathione dehydrogenase / alcohol dehydrogenase: FAY22_01360; alcohol dehydrogenase, propanol-preferring: FAY22_07235.
* Trinitrotoluene <=> 4-Hydroxylamino-2,6-dinitrotoluene. Trinitrotoluene + 2 NADPH + 2 H+ <=> 4-Hydroxylamino-2,6-dinitrotoluene + 2 NADP+ + H2O (R08014, EC 1.-.-.-). Catalysed by N-ethylmaleimide reductase: FAY22_16330.
* Trinitrotoluene <=> 4-Hydroxylamino-2,6-dinitrotoluene. Trinitrotoluene + 2 NADH + 2 H+ <=> 4-Hydroxylamino-2,6-dinitrotoluene + 2 NAD+ + H2O (R08017, EC 1.-.-.-). Catalysed by N-ethylmaleimide reductase: FAY22_16330.
* Trinitrotoluene <=> 2-Hydroxylamino-4,6-dinitrotoluene. Trinitrotoluene + 2 NADH + 2 H+ <=> 2-Hydroxylamino-4,6-dinitrotoluene + 2 NAD+ + H2O (R08042, EC 1.-.-.-). Catalysed by N-ethylmaleimide reductase: FAY22_16330.
* Links (R)-(+)-Citronellal and Citronellate. (R)-(+)-Citronellal + NAD+ + H2O <=> Citronellate + NADH + H+ (R08087, EC 1.2.1.-). Catalysed by citronellol/citronellal dehydrogenase: FAY22_17145.
* Citronellyl-CoA <=> Geranoyl-CoA. Citronellyl-CoA + Acceptor <=> Geranoyl-CoA + Reduced acceptor (R08089, EC 1.3.99.-). Catalysed by citronellyl-CoA dehydrogenase: FAY22_17155.
* Links (S)-(-)-Citronellal and Citronellate. (S)-(-)-Citronellal + NAD+ + H2O <=> Citronellate + NADH + H+ (R08096, EC 1.2.1.-). Catalysed by citronellol/citronellal dehydrogenase: FAY22_17145.
* 5-Fluoromuconolactone <=> 2-Maleylacetate. 5-Fluoromuconolactone + H2O <=> 2-Maleylacetate + Hydrofluoric acid (R08120, EC 3.1.1.45). Catalysed by carboxymethylenebutenolidase: FAY22_21675.
* 4-Fluoromuconolactone <=> 2-Maleylacetate. 4-Fluoromuconolactone + H2O <=> 2-Maleylacetate + Hydrofluoric acid (R08121, EC 3.1.1.45). Catalysed by carboxymethylenebutenolidase: FAY22_21675.
* 2,3,5-Trichlorodienelactone <=> 2,3,5-Trichloromaleylacetate. 2,3,5-Trichlorodienelactone + H2O <=> 2,3,5-Trichloromaleylacetate (R09136, EC 3.1.1.45). Catalysed by carboxymethylenebutenolidase: FAY22_21675.
* 3-Chloro-2-methyldienelactone <=> 3-Chloro-2-methylmaleylacetate. 3-Chloro-2-methyldienelactone + H2O <=> 3-Chloro-2-methylmaleylacetate (R09220, EC 3.1.1.45). Catalysed by carboxymethylenebutenolidase: FAY22_21675.
* 2-Chloro-5-methyl-cis-dienelactone <=> 2-Chloro-5-methylmaleylacetate. 2-Chloro-5-methyl-cis-dienelactone + H2O <=> 2-Chloro-5-methylmaleylacetate (R09222, EC 3.1.1.45). Catalysed by carboxymethylenebutenolidase: FAY22_21675.
* Links beta-Citronellol and (R)-(+)-Citronellal. beta-Citronellol + NAD+ <=> (R)-(+)-Citronellal + NADH + H+ (R10125, EC 1.1.1.-). Catalysed by citronellol/citronellal dehydrogenase: FAY22_17145.
* Links (-)-Citronellol and (S)-(-)-Citronellal. (-)-Citronellol + NAD+ <=> (S)-(-)-Citronellal + NADH + H+ (R10126, EC 1.1.1.-). Catalysed by citronellol/citronellal dehydrogenase: FAY22_17145.
* 3,24-Dioxocholest-4-en-26-oyl-CoA <=> 3-Oxochol-4-en-24-oyl-CoA. 3,24-Dioxocholest-4-en-26-oyl-CoA + CoA <=> 3-Oxochol-4-en-24-oyl-CoA + Propanoyl-CoA (R13467, EC 2.3.1.16). Catalysed by acetyl-CoA acyltransferase: FAY22_14270.
* 3,22-Dioxochol-4-en-24-oyl-CoA <=> 3-Oxopregnene-20-carboxyl-CoA. 3,22-Dioxochol-4-en-24-oyl-CoA + CoA <=> 3-Oxopregnene-20-carboxyl-CoA + Acetyl-CoA (R13471, EC 2.3.1.16). Catalysed by acetyl-CoA acyltransferase: FAY22_14270.
* 3-[(3aS,4S,5R,7aS)-5-Hydroxy-7a-methyl-1-oxooctahydro-1H-inden-4-yl]-3-oxopropanoyl-CoA <=> (3aS,4S,5R,7aS)-5-Hydroxy-7a-methyl-1-oxooctahydro-1H-indene-4-carboxyl-CoA + Acetyl-CoA. 3-[(3aS,4S,5R,7aS)-5-Hydroxy-7a-methyl-1-oxooctahydro-1H-inden-4-yl]-3-oxopropanoyl-CoA + CoA <=> (3aS,4S,5R,7aS)-5-Hydroxy-7a-methyl-1-oxooctahydro-1H-indene-4-carboxyl-CoA + Acetyl-CoA (R13479, EC 2.3.1.16). Catalysed by acetyl-CoA acyltransferase: FAY22_14270.
* 9-Carboxy-6-methyl-3,7-dioxononanoyl-CoA <=> 7-Carboxy-4-methyl-5-oxoheptanoyl-CoA. 9-Carboxy-6-methyl-3,7-dioxononanoyl-CoA + CoA <=> 7-Carboxy-4-methyl-5-oxoheptanoyl-CoA + Acetyl-CoA (R13483, EC 2.3.1.16). Catalysed by acetyl-CoA acyltransferase: FAY22_14270.

[Other genes on the map]
* fdx (FAY22_04980): ISC system 2Fe-2S type ferredoxin [K04755]

Name of this pathway: Microbial metabolism in diverse environments - Noviherbaspirillum sp. UKPF54
KEGG pathway nok01120

[Modules complete in this genome]
* Pentose phosphate pathway, non-oxidative phase, fructose-6P => ribose-5P (M00007)
* Denitrification, nitrate => nitrogen (M00529)
* Assimilatory nitrate reduction, nitrate => ammonia (M00531)
* Dissimilatory nitrate reduction, nitrate => ammonia (M00530)
* Phosphate acetyltransferase-acetate kinase pathway, acetyl-CoA => acetate (M00579)
* CAM (Crassulacean acid metabolism), dark (M00168)
* Reductive pentose phosphate cycle (Calvin cycle) (M00165)
* Methylcitrate cycle (M00982)

[Related pathways]
* Glycolysis / Gluconeogenesis; Citrate cycle (TCA cycle); Pentose phosphate pathway; Fructose and mannose metabolism; Ascorbate and aldarate metabolism; Purine metabolism; Glycine, serine and threonine metabolism; Lysine biosynthesis; Lysine degradation; Tyrosine metabolism; Phenylalanine metabolism; Chlorocyclohexane and chlorobenzene degradation; Benzoate degradation; Fluorobenzoate degradation; Inositol phosphate metabolism; Pyruvate metabolism; Toluene degradation; Chloroalkane and chloroalkene degradation; Naphthalene degradation; Aminobenzoate degradation; Glyoxylate and dicarboxylate metabolism; Nitrotoluene degradation; Styrene degradation; Methane metabolism; Carbon fixation by Calvin cycle; Other carbon fixation pathways; Vitamin B6 metabolism; Nicotinate and nicotinamide metabolism; Pinene, camphor and geraniol degradation; Nitrogen metabolism; Sulfur metabolism; Caprolactam degradation
